Valine Leucine and Isoleucine Metabolism in an organism or community that the file does not name
Subsystem of iMG746 (Sami990/Methanogens), a genome-scale metabolic model of an organism or community that the file does not name. It holds 24 reactions and 25 genes.

1. acetolactate synthase, EC 2.2.1.6
   H + 2 Pyruvate -> S-2-Acetolactate + CO2  (cytoplasm)
   Genes: (Mbar_A0210 or Mbar_A0219) and (Mbar_A0218 or Mbar_A0428 or Mbar_A0438 or Mbar_A2541)

2. ketol acid reductoisomerase 2 3 dihydroxy 3 methylbutanoate, EC 1.1.1.383, 1.1.1.86
   R-2-3-Dihydroxy-3-methylbutanoate + Nicotinamide-adenine-dinucleotide-phosphate <-> S-2-Acetolactate + H + Nicotinamide-adenine-dinucleotide-phosphate--reduced  (cytoplasm)
   Genes: Mbar_A0220

3. (R)-2,3-Dihydroxy-3-methylbutanoate:NADP+ oxidoreductase
   R-2-3-Dihydroxy-3-methylbutanoate + Nicotinamide-adenine-dinucleotide-phosphate <-> H + Nicotinamide-adenine-dinucleotide-phosphate--reduced + 3-Hydroxy-3-methyl-2-oxobutanoic acid  (cytoplasm)
   Genes: Mbar_A0220

4. (R)-2,3-Dihydroxy-3-methylpentanoate:NADP+ oxidoreductase
   R-2-3-Dihydroxy-3-methylpentanoate + Nicotinamide-adenine-dinucleotide-phosphate <-> H + Nicotinamide-adenine-dinucleotide-phosphate--reduced + (R)-3-Hydroxy-3-methyl-2-oxopentanoate  (cytoplasm)
   Genes: Mbar_A0220

5. (S)-2-Aceto-2-hydroxybutanoate:NADP+ oxidoreductase (isomerizing)
   (R)-3-Hydroxy-3-methyl-2-oxopentanoate <-> S-2-Aceto-2-hydroxybutanoate  (cytoplasm)
   Genes: Mbar_A0220

6. (S)-2-Aceto-2-hydroxybutanoate pyruvate-lyase (carboxylating)
   2-Oxobutanoate + 2-Hydroxyethyl-ThPP <-> S-2-Aceto-2-hydroxybutanoate + Thiamine-diphosphate  (cytoplasm)
   Genes: (Mbar_A0218 or Mbar_A0428 or Mbar_A0438 or Mbar_A2541) and (Mbar_A0210 or Mbar_A0219)

7. pyruvate:thiamin diphosphate acetaldehydetransferase
   H + Pyruvate + Thiamine-diphosphate -> CO2 + 2-Hydroxyethyl-ThPP  (cytoplasm)
   Genes: Mbar_A0219 and (Mbar_A0218 or Mbar_A0428 or Mbar_A2541)

8. 2-Acetolactate pyruvate-lyase (carboxylating)
   Pyruvate + 2-Hydroxyethyl-ThPP -> S-2-Acetolactate + Thiamine-diphosphate  (cytoplasm)
   Genes: (Mbar_A0428 or Mbar_A0438 or Mbar_A2541) and (Mbar_A0210 or Mbar_A0219)

9. dihydroxy acid dehydratase 2 3 dihydroxy 3 methylbutanoate, EC 4.2.1.9
   R-2-3-Dihydroxy-3-methylbutanoate -> 3-Methyl-2-oxobutanoate + H2O  (cytoplasm)
   Genes: Mbar_A2069 or Mbar_A2284

10. 2 isopropylmalate synthase, EC 2.3.3.13
   3-Methyl-2-oxobutanoate + Acetyl-CoA + H2O -> 3-Carboxy-3-hydroxy-4-methylpentanoate + Coenzyme-A + H  (cytoplasm)
   Genes: Mbar_A0942 or Mbar_A2192 or Mbar_A0624

11. 2 isopropylmalate hydratase, EC 4.2.1.33
   2-Isopropylmaleate + H2O <-> 3-Carboxy-3-hydroxy-4-methylpentanoate  (cytoplasm)
   Genes: (Mbar_A0244 or Mbar_A1338 or Mbar_A2270) and (Mbar_A1961 or Mbar_A2167)

12. (R)-2-Methylmalate synthetase
   Acetyl-CoA + H2O + Pyruvate <-> Coenzyme-A + H + (R)-2-Methylmalate;  (cytoplasm)
   Genes: Mbar_A0217

13. valine transaminase, EC 2.6.1.42, 2.6.1.6
   2-Oxoglutarate + L-Valine <-> 3-Methyl-2-oxobutanoate + L-Glutamate  (cytoplasm)
   Genes: Mbar_A0576

14. isoleucine transaminase, EC 2.6.1.42
   2-Oxoglutarate + L-Isoleucine <-> S-3-Methyl-2-oxopentanoate + L-Glutamate  (cytoplasm)
   Genes: Mbar_A0576

15. leucine transaminase, EC 2.6.1.42, 2.6.1.6, 2.6.1.67
   2-Oxoglutarate + L-Leucine <-> 4-Methyl-2-oxopentanoate + L-Glutamate  (cytoplasm)
   Genes: Mbar_A0576

16. Dihydroxy acid dehydratase 2 3 dihydroxy 3 methylpentanoate, EC 4.2.1.9
   R-2-3-Dihydroxy-3-methylpentanoate -> S-3-Methyl-2-oxopentanoate + H2O  (cytoplasm)
   Genes: Mbar_A2069 or Mbar_A2284

17. Isoleucyl tRNA synthetase, EC 6.1.1.5
   ATP + L-Isoleucine + tRNA-Ile -> AMP + L-Isoleucyl-tRNA-Ile + Diphosphate  (cytoplasm)
   Genes: Mbar_A3613

18. 3 isopropylmalate dehydrogenase, EC 1.1.1.85
   3-Carboxy-2-hydroxy-4-methylpentanoate + Nicotinamide-adenine-dinucleotide -> 3-Carboxy-4-methyl-2-oxopentanoate + H + Nicotinamide-adenine-dinucleotide--reduced  (cytoplasm)
   Genes: Mbar_A1339

19. 2 Oxo 4 methyl 3 carboxypentanoate decarboxylation, EC 1.1.1.85
   3-Carboxy-4-methyl-2-oxopentanoate + H -> 4-Methyl-2-oxopentanoate + CO2  (cytoplasm)

20. (S)-Methylmalonate semialdehyde:NAD+ oxidoreductase
   H2O + Nicotinamide-adenine-dinucleotide + (S)-Methylmalonate semialdehyde <-> 2 H + Nicotinamide-adenine-dinucleotide--reduced + Methylmalonate  (cytoplasm)
   Genes: Mbar_A2387

21. 3-Hydroxy-2-methylpropanoate:NAD+ oxidoreductase
   Nicotinamide-adenine-dinucleotide + 3-Hydroxy-2-methylpropanoate <-> H + Nicotinamide-adenine-dinucleotide--reduced + (S)-Methylmalonate semialdehyde  (cytoplasm)
   Genes: Mbar_A2468

22. 3 isopropylmalate dehydratase, EC 4.2.1.33
   3-Carboxy-2-hydroxy-4-methylpentanoate <-> 2-Isopropylmaleate + H2O  (cytoplasm)
   Genes: (Mbar_A0244 or Mbar_A1338 or Mbar_A2270) and (Mbar_A1961 or Mbar_A2167)

23. Leucyl tRNA synthetase, EC 6.1.1.4
   ATP + L-Leucine + tRNA-Leu -> AMP + L-Leucyl-tRNA-Leu + Diphosphate  (cytoplasm)
   Genes: Mbar_A2048

24. Valyl tRNA synthetase, EC 6.1.1.9
   ATP + tRNA-Val + L-Valine -> AMP + Diphosphate + L-Valyl-tRNA-Val  (cytoplasm)
   Genes: Mbar_A1976